One subsystem of AGORA2 Staphylococcus aureus M1248, a genome-scale metabolic model of Staphylococcus aureus M1248, version 2.01: 9 reactions and 8 genes.

1. acetyl-CoA C-acyltransferase (butanoyl-CoA) (r), EC 2.3.1.16
   Acetyl-CoA + Butanoyl-CoA <=> 3-Oxohexanoyl-CoA + CoA  (cytosol)
   Genes: (U7C_RS04950 or U7C_RS06595 or U7C_RS05550) or (U7C_RS05550 or U7C_RS06595)

2. acetyl-CoA C-acyltransferase (hexanoyl-CoA) (r), EC 2.3.1.16
   Acetyl-CoA + Hexanoyl-CoA (n-C6:0CoA) <=> 3-Oxooctanoyl-CoA + CoA  (cytosol)
   Genes: U7C_RS05550 or U7C_RS06595 or U7C_RS04950

3. acetyl-CoA C-acyltransferase (octanoyl-CoA) (r), EC 2.3.1.16
   Acetyl-CoA + Octanoyl-CoA (n-C8:0CoA) <=> 3-Oxodecanoyl-CoA + CoA  (cytosol)
   Genes: U7C_RS05550 or U7C_RS06595 or U7C_RS04950

4. acetyl-CoA C-acyltransferase (decanoyl-CoA) (r), EC 2.3.1.16
   Acetyl-CoA + Decanoyl-CoA (n-C10:0CoA) <=> 3-Oxododecanoyl-CoA + CoA  (cytosol)
   Genes: U7C_RS04950 or U7C_RS06595 or U7C_RS05550

5. acetyl-CoA C-acyltransferase (dodecanoyl-CoA) (r), EC 2.3.1.16
   Acetyl-CoA + Dodecanoyl-CoA (n-C12:0CoA) <=> 3-Oxotetradecanoyl-CoA + CoA  (cytosol)
   Genes: U7C_RS04950 or U7C_RS06595 or U7C_RS05550

6. acetyl-CoA C-acyltransferase (tetradecanoyl-CoA) (r), EC 2.3.1.16
   Acetyl-CoA + Tetradecanoyl-CoA (n-C14:0CoA) <=> 3-oxopalmitoyl-CoA(4-) + CoA  (cytosol)
   Genes: U7C_RS05550 or U7C_RS06595 or U7C_RS04950

7. Acetyl Coenzyme A Carboxylase, EC 6.4.1.2
   Acetyl-CoA + ATP + Bicarbonate => ADP + H+ + Malonyl-CoA + phosphate  (cytosol)
   Genes: U7C_RS11465 or U7C_RS11470

8. Malonyl Coenzyme A-Acp Transacylase, EC 2.3.1.85
   acyl carrier protein + Malonyl-CoA <=> CoA + Malonyl-[acyl-carrier protein]  (cytosol)
   Genes: U7C_RS09590

9. Acetyl Coenzyme A Acp Transacylase, EC 2.3.1.38
   acyl carrier protein + Acetyl-CoA <=> Acetyl-ACP + CoA  (cytosol)
   Genes: U7C_RS08375 and U7C_RS08380

Subsystem: Fatty acid oxidation